Sulfur metabolism in an organism or community that the file does not name
Subsystem of bin.1.orig (franciscozorrilla/metaGEM), a genome-scale metabolic model of an organism or community that the file does not name. It holds 3 reactions.
The model file names no subsystems; reactions are grouped by the subsystem or pathway that their identifiers have in BiGG, VMH, KEGG or MetaCyc, so a group may be only a fragment of its pathway.

reaction | equation | compartment | EC | gene rule | PMID
ALDD31: Aminoacetaldehyde oxidation | Aminoacetaldehyde + H2O + NAD+ → Glycine + 2 H+ + NADH | cytosol | - | - | -
TSULR3e: Thiosulfate Reductase | 2 Reduced glutathione + Thiosulfate ⇌ Oxidized glutathione + Hydrogen sulfide + Sulfite | cytosol | 2.8.1.3 | - | -
APSR: Adenosine 5'-phosphosulfate reductase; | Adenosine 5'-phosphosulfate + Reduced thioredoxin → AMP + 2 H+ + Sulfite + Oxidized thioredoxin | cytosol | 1.8.4.10 | - | -